Path2Models BMID000000140804: Zeatin biosynthesis
Organism: Jonesia denitrificans (strain ATCC 14870 / DSM 20603 / CIP 55134)
1 reaction and 1 gene.
The model assigns no subsystems; reactions are grouped by the KEGG pathway of their KEGG reaction, so a group may be only a fragment of its pathway. Arrows are two-way because the pipeline did not curate directions.

- Dimethylallyl diphosphate + polynucleotide ⇌ diphosphate(3-) + tRNA containing 6-isopentenyladenosine in the intracellular. delta2-isopentenyl-diphosphate:tRNA isopentenyltransferase (EC 2.5.1.75, 2.5.1.8), encoded by Jden_1048.